KBase model GCF_000219605.1: Benzoate degradation
Organism: Stutzerimonas stutzeri
7 reactions and 10 genes.
The model file names no subsystems; reactions are grouped by the subsystem or pathway that their identifiers have in BiGG, VMH, KEGG or MetaCyc, so a group may be only a fragment of its pathway.

reaction | equation | compartment | EC | gene rule | PMID
Catechol:oxygen 1,2-oxidoreductase(decyclizing) | O2 + Catechol → 2 H+ + cis,cis-Muconate | cytosol | 1.13.11.1 | PSTAB_RS07870 | -
benzoate 1,2-dioxygenase | NADH + O2 + H+ + Benzoate → NAD + cis-1,2-dihydroxybenzoate | cytosol | 1.14.12.10 | PSTAB_RS07840 or PSTAB_RS07835 | -
Protocatechuate:oxygen 3,4-oxidoreductase (decyclizing) | O2 + Protocatechuate → 2 H+ + 3-Carboxy-cis,cis-muconate | cytosol | 1.13.11.3 | PSTAB_RS05780 or PSTAB_RS05775 | -
2-Carboxy-2,5-dihydro-5-oxofuran-2-acetate lyase (decyclizing) | 4-Carboxymuconolactone ⇌ H+ + 3-Carboxy-cis,cis-muconate | cytosol | 5.5.1.2 | PSTAB_RS05815 | -
4-Carboxymuconolactone carboxy-lyase | H+ + 4-Carboxymuconolactone → CO2 + 3-oxoadipate-enol-lactone | cytosol | 4.1.1.44 | PSTAB_RS05825 and PSTAB_RS04155 and PSTAB_RS14620 | -
4-Carboxymethylbut-3-en-4-olide enol-lactonohydrolase | H2O + 3-oxoadipate-enol-lactone → H+ + 3-Oxoadipate | cytosol | 3.1.1.24 | PSTAB_RS05820 | -
rxn03898 | NADPH + O2 + H+ + Benzoate → NADP + cis-1,2-dihydroxybenzoate | cytosol | 1.14.12.10 | PSTAB_RS07840 or PSTAB_RS07835 | -

Genes: PSTAB_RS07870, PSTAB_RS07840, PSTAB_RS07835, PSTAB_RS05780, PSTAB_RS05775, PSTAB_RS05825, PSTAB_RS04155, PSTAB_RS14620, PSTAB_RS05815, PSTAB_RS05820